Transport, periplasmatic in Escherichia coli MS 146 1 (part 4 of 6)
Subsystem of AGORA2 Escherichia coli MS 146 1, a genome-scale metabolic model of Escherichia coli MS 146 1, version 2.01. It holds 1155 reactions.

576. glycine betaine diffusion extracellular to periplasm (GLYBtex)
   glycine betaine [extracellular space] <=> glycine betaine [periplasm]

577. Glycine betaine transport via ABC system, periplasmatic (GLYBabcpp)
   ATP [cytosol] + glycine betaine [periplasm] + H2O [cytosol] => ADP [cytosol] + glycine betaine [cytosol] + H+ [cytosol] + phosphate [cytosol]

578. Glycine betaine transport via proton symport, reversible, periplasmatic (GLYBt2rpp)
   glycine betaine [periplasm] + H+ [periplasm] <=> glycine betaine [cytosol] + H+ [cytosol]

579. Glycerol 3-phosphate diffusion extracellular to periplasm (GLYC3Ptex)
   Glycerol 3-phosphate [extracellular space] <=> Glycerol 3-phosphate [periplasm]

580. sn-Glycerol 3-phosphate transport via ABC system, periplasmatic (GLYC3Pabcpp), EC 3.6.3.20
   ATP [cytosol] + Glycerol 3-phosphate [periplasm] + H2O [cytosol] => ADP [cytosol] + Glycerol 3-phosphate [cytosol] + H+ [cytosol] + phosphate [cytosol]

581. glycerol-3-phosphate transport in via proton symport irreversible, periplasmatic (GLYC3Ptipp)
   Glycerol 3-phosphate [periplasm] + H+ [periplasm] => Glycerol 3-phosphate [cytosol] + H+ [cytosol]

582. glycolate diffusion extracellular to periplasm (GLYCLTtex)
   glycolate [extracellular space] <=> glycolate [periplasm]

583. glycolate transport via proton symport, reversible, periplasmatic (GLYCLTt2rpp)
   glycolate [periplasm] + H+ [periplasm] <=> glycolate [cytosol] + H+ [cytosol]

584. Gly-Cys diffusion extracellular to periplasm (GLYCYStex)
   Gly-Cys [extracellular space] <=> Gly-Cys [periplasm]

585. Gly-Cys ABC transporter, periplasmatic (GLYCYSabcpp)
   ATP [cytosol] + Gly-Cys [periplasm] + H2O [cytosol] => ADP [cytosol] + Gly-Cys [cytosol] + H+ [cytosol] + phosphate [cytosol]

586. Glycerol diffusion extracellular to periplasm (GLYCtex)
   Glycerol [extracellular space] <=> Glycerol [periplasm]

587. Glycerol Transport via Channel, periplasmatic (GLYCtpp)
   Glycerol [cytosol] <=> Glycerol [periplasm]

588. Glycyl-L-glutamine diffusion extracellular to periplasm (GLYGLNtex)
   Glycyl-L-glutamine [extracellular space] <=> Glycyl-L-glutamine [periplasm]

589. Glycyl-L-glutamine transport via ABC system, periplasmatic (GLYGLNabcpp)
   ATP [cytosol] + Glycyl-L-glutamine [periplasm] + H2O [cytosol] => ADP [cytosol] + Glycyl-L-glutamine [cytosol] + H+ [cytosol] + phosphate [cytosol]

590. Glycyl-L-glutamate diffusion extracellular to periplasm (GLYGLUtex)
   Glycyl-L-glutamate [extracellular space] <=> Glycyl-L-glutamate [periplasm]

591. Glycyl-L-glutamate transport via ABC system, periplasmatic (GLYGLUabcpp)
   ATP [cytosol] + Glycyl-L-glutamate [periplasm] + H2O [cytosol] => ADP [cytosol] + Glycyl-L-glutamate [cytosol] + H+ [cytosol] + phosphate [cytosol]

592. Glycylleucine diffusion extracellular to periplasm (GLYLEUtex)
   Glycylleucine [extracellular space] <=> Glycylleucine [periplasm]

593. Transport of Glycylleucine by the Apical Pept1 Amino Acid Transporters, periplasmatic (GLYLEUPEPT1tcpp)
   Glycylleucine [periplasm] + H+ [periplasm] => Glycylleucine [cytosol] + H+ [cytosol]

594. Glycyl-L-methionine diffusion extracellular to periplasm (GLYMETtex)
   Glycyl-L-methionine [extracellular space] <=> Glycyl-L-methionine [periplasm]

595. Glycyl-L-methionine transport via ABC system, periplasmatic (GLYMETabcpp)
   ATP [cytosol] + Glycyl-L-methionine [periplasm] + H2O [cytosol] => ADP [cytosol] + Glycyl-L-methionine [cytosol] + H+ [cytosol] + phosphate [cytosol]

596. Glycylphenylalanine diffusion extracellular to periplasm (GLYPHEtex)
   Glycylphenylalanine [extracellular space] <=> Glycylphenylalanine [periplasm]

597. Glycyl-L-phenylalanine transport via ABC system, periplasmatic (GLYPHEabcpp)
   ATP [cytosol] + Glycylphenylalanine [periplasm] + H2O [cytosol] => ADP [cytosol] + Glycylphenylalanine [cytosol] + H+ [cytosol] + phosphate [cytosol]

598. Glycylproline diffusion extracellular to periplasm (GLYPROtex)
   Glycylproline [extracellular space] <=> Glycylproline [periplasm]

599. Glycyl-L-proline transport via ABC system, periplasmatic (GLYPROabcpp)
   ATP [cytosol] + Glycylproline [periplasm] + H2O [cytosol] => ADP [cytosol] + Glycylproline [cytosol] + H+ [cytosol] + phosphate [cytosol]

600. Glycyl-L-tyrosine diffusion extracellular to periplasm (GLYTYRtex)
   Glycyl-L-tyrosine [extracellular space] <=> Glycyl-L-tyrosine [periplasm]

601. Glycyl-L-tyrosine transport via ABC system, periplasmatic (GLYTYRabcpp)
   ATP [cytosol] + Glycyl-L-tyrosine [periplasm] + H2O [cytosol] => ADP [cytosol] + Glycyl-L-tyrosine [cytosol] + H+ [cytosol] + phosphate [cytosol]

602. Glycine diffusion extracellular to periplasm (GLYtex)
   Glycine [extracellular space] <=> Glycine [periplasm]

603. Glycine Reversible Transport via Proton Symport, periplasmatic (GLYt2rpp)
   Glycine [periplasm] + H+ [periplasm] <=> Glycine [cytosol] + H+ [cytosol]

604. Gemfibrozil 1-O-Beta-Glucuronide diffusion extracellular to periplasm (GMFL_GLCtex)
   Gemfibrozil 1-O-Beta-Glucuronide [extracellular space] <=> Gemfibrozil 1-O-Beta-Glucuronide [periplasm]

605. Glucuronate transport in via proton symport Gemfibrozil 1-O-Beta-Glucuronide, periplasmatic (GMFL_GLCt2pp)
   Gemfibrozil 1-O-Beta-Glucuronide [periplasm] + H+ [periplasm] => Gemfibrozil 1-O-Beta-Glucuronide [cytosol] + H+ [cytosol]

606. M3 Glucuronide diffusion extracellular to periplasm (GMFL_MIII_GLCtex)
   M3 Glucuronide [extracellular space] <=> M3 Glucuronide [periplasm]

607. Glucuronate transport in via proton symport M3 Glucuronide, periplasmatic (GMFL_MIII_GLCt2pp)
   M3 Glucuronide [periplasm] + H+ [periplasm] => M3 Glucuronide [cytosol] + H+ [cytosol]

608. beta-glucuronidase reaction product export Gemfibrozil M3 (Benzoic Acid Metabolite), periplasmatic (GMFL_MIIItepp)
   Gemfibrozil M3 (Benzoic Acid Metabolite) [cytosol] => Gemfibrozil M3 (Benzoic Acid Metabolite) [periplasm]

609. Gemfibrozil M3 (Benzoic Acid Metabolite) diffusion extracellular to periplasm (GMFL_MIIItex)
   Gemfibrozil M3 (Benzoic Acid Metabolite) [extracellular space] <=> Gemfibrozil M3 (Benzoic Acid Metabolite) [periplasm]

610. M2 Glucuronide diffusion extracellular to periplasm (GMFL_MII_GLCtex)
   M2 Glucuronide [extracellular space] <=> M2 Glucuronide [periplasm]

611. Glucuronate transport in via proton symport M2 Glucuronide, periplasmatic (GMFL_MII_GLCt2pp)
   M2 Glucuronide [periplasm] + H+ [periplasm] => M2 Glucuronide [cytosol] + H+ [cytosol]

612. beta-glucuronidase reaction product export Gemfibrozil M2 (Benzyl Alcohol Metabolite), periplasmatic (GMFL_MIItepp)
   Gemfibrozil M2 (Benzyl Alcohol Metabolite) [cytosol] => Gemfibrozil M2 (Benzyl Alcohol Metabolite) [periplasm]

613. Gemfibrozil M2 (Benzyl Alcohol Metabolite) diffusion extracellular to periplasm (GMFL_MIItex)
   Gemfibrozil M2 (Benzyl Alcohol Metabolite) [extracellular space] <=> Gemfibrozil M2 (Benzyl Alcohol Metabolite) [periplasm]

614. M1 Glucuronide diffusion extracellular to periplasm (GMFL_MI_GLCtex)
   M1 Glucuronide [extracellular space] <=> M1 Glucuronide [periplasm]

615. Glucuronate transport in via proton symport M1 Glucuronide, periplasmatic (GMFL_MI_GLCt2pp)
   M1 Glucuronide [periplasm] + H+ [periplasm] => M1 Glucuronide [cytosol] + H+ [cytosol]

616. beta-glucuronidase reaction product export Gemfibrozil M1 (4-Ring Hydroxylated Metabolite), periplasmatic (GMFL_MItepp)
   Gemfibrozil M1 (4-Ring Hydroxylated Metabolite) [cytosol] => Gemfibrozil M1 (4-Ring Hydroxylated Metabolite) [periplasm]

617. Gemfibrozil M1 (4-Ring Hydroxylated Metabolite) diffusion extracellular to periplasm (GMFL_MItex)
   Gemfibrozil M1 (4-Ring Hydroxylated Metabolite) [extracellular space] <=> Gemfibrozil M1 (4-Ring Hydroxylated Metabolite) [periplasm]

618. beta-glucuronidase reaction product export Gemfibrozil, periplasmatic (GMFLtepp)
   Gemfibrozil [cytosol] => Gemfibrozil [periplasm]

619. Gemfibrozil diffusion extracellular to periplasm (GMFLtex)
   Gemfibrozil [extracellular space] <=> Gemfibrozil [periplasm]

620. Guanosine diffusion extracellular to periplasm (GSNtex)
   Guanosine [extracellular space] <=> Guanosine [periplasm]

621. Guanosine Transport in via Proton Symport Reversible, periplasmatic (GSNt2rpp)
   Guanosine [periplasm] + H+ [periplasm] <=> Guanosine [cytosol] + H+ [cytosol]

622. glucuronide-thiomethyl-acetaminophen conjugate diffusion extracellular to periplasm (GTACMPtex)
   glucuronide-thiomethyl-acetaminophen conjugate [extracellular space] <=> glucuronide-thiomethyl-acetaminophen conjugate [periplasm]

623. Glucuronate transport in via proton symport glucuronide-thiomethyl-acetaminophen conjugate, periplasmatic (GTACMPt2pp)
   glucuronide-thiomethyl-acetaminophen conjugate [periplasm] + H+ [periplasm] => glucuronide-thiomethyl-acetaminophen conjugate [cytosol] + H+ [cytosol]

624. Water diffusion extracellular to periplasm (H2Otex)
   H2O [extracellular space] <=> H2O [periplasm]

625. H2O Transport via Diffusion, periplasmatic (H2Otpp)
   H2O [periplasm] <=> H2O [cytosol]

626. hydrogen transport, periplasmatic (H2tdpp)
   Hydrogen [cytosol] <=> Hydrogen [periplasm]

627. Hydrogen diffusion extracellular to periplasm (H2tex)
   Hydrogen [extracellular space] <=> Hydrogen [periplasm]

628. Hexadecanoate (n-C16:0) diffusion extracellular to periplasm (HDCAtex)
   Hexadecanoate (n-C16:0) [extracellular space] <=> Hexadecanoate (n-C16:0) [periplasm]

629. Hexadecanoate transport via proton symport, periplasmatic (HDCAt2pp)
   H+ [periplasm] + Hexadecanoate (n-C16:0) [periplasm] => H+ [cytosol] + Hexadecanoate (n-C16:0) [cytosol]

630. hexanesulfonate diffusion extracellular to periplasm (HEXStex)
   hexanesulfonate [extracellular space] <=> hexanesulfonate [periplasm]

631. hexanesulfonate transport via ABC system, periplasmatic (HEXSabcpp)
   ATP [cytosol] + H2O [cytosol] + hexanesulfonate [periplasm] => ADP [cytosol] + H+ [cytosol] + hexanesulfonate [cytosol] + phosphate [cytosol]

632. Mercury (Hg+2) ABC transporter, periplasmatic (HG2abcpp)
   ATP [cytosol] + H2O [cytosol] + Hg2+ [cytosol] => ADP [cytosol] + H+ [cytosol] + Hg2+ [periplasm] + phosphate [cytosol]

633. Hg2+ diffusion extracellular to periplasm (HG2tex)
   Hg2+ [extracellular space] <=> Hg2+ [periplasm]

634. L-histidine diffusion extracellular to periplasm (HIS_Ltex)
   L-histidine [extracellular space] <=> L-histidine [periplasm]

635. Transport of L-Histidine by Y+ Transporter, periplasmatic (HISCAT1pp)
   L-histidine [cytosol] <=> L-histidine [periplasm]

636. L-histidine transport via ABC system, periplasmatic (HISabcpp), EC 3.6.3.21
   ATP [cytosol] + H2O [cytosol] + L-histidine [periplasm] => ADP [cytosol] + H+ [cytosol] + L-histidine [cytosol] + phosphate [cytosol]

637. L histidine transport in via proton symport, periplasmatic (HISt2pp)
   H+ [periplasm] + L-histidine [periplasm] => H+ [cytosol] + L-histidine [cytosol]

638. Hesperetin 3,7-Diglucuronide diffusion extracellular to periplasm (HST_37_DIGLCtex)
   Hesperetin 3,7-Diglucuronide [extracellular space] <=> Hesperetin 3,7-Diglucuronide [periplasm]

639. Glucuronate transport in via proton symport Hesperetin 3 7-Diglucuronide, periplasmatic (HST_37_DIGLCt2pp)
   H+ [periplasm] + Hesperetin 3,7-Diglucuronide [periplasm] => H+ [cytosol] + Hesperetin 3,7-Diglucuronide [cytosol]

640. Hesperetin 3-O-Glucuronide 7-Sulfate diffusion extracellular to periplasm (HST_3GLC_7Stex)
   Hesperetin 3-O-Glucuronide 7-Sulfate [extracellular space] <=> Hesperetin 3-O-Glucuronide 7-Sulfate [periplasm]

641. Glucuronate transport in via proton symport Hesperetin 3-O-Glucuronide 7-Sulfate, periplasmatic (HST_3GLC_7St2pp)
   H+ [periplasm] + Hesperetin 3-O-Glucuronide 7-Sulfate [periplasm] => H+ [cytosol] + Hesperetin 3-O-Glucuronide 7-Sulfate [cytosol]

642. Hesperetin 3-O-Glucuronide (Aglycone Of Hesperidin) diffusion extracellular to periplasm (HST_3_GLCtex)
   Hesperetin 3-O-Glucuronide (Aglycone Of Hesperidin) [extracellular space] <=> Hesperetin 3-O-Glucuronide (Aglycone Of Hesperidin) [periplasm]

643. Glucuronate transport in via proton symport Hesperetin 3-O-Glucuronide (Aglycone Of Hesperidin), periplasmatic (HST_3_GLCt2pp)
   H+ [periplasm] + Hesperetin 3-O-Glucuronide (Aglycone Of Hesperidin) [periplasm] => H+ [cytosol] + Hesperetin 3-O-Glucuronide (Aglycone Of Hesperidin) [cytosol]

644. beta-glucuronidase reaction product export Hesperetin 3-O-Glucuronide (Aglycone Of Hesperidin), periplasmatic (HST_3_GLCtepp)
   Hesperetin 3-O-Glucuronide (Aglycone Of Hesperidin) [cytosol] => Hesperetin 3-O-Glucuronide (Aglycone Of Hesperidin) [periplasm]

645. beta-glucuronidase reaction product export Hesperetin 3-O-Sulfate, periplasmatic (HST_3_Stepp)
   Hesperetin 3-O-Sulfate [cytosol] => Hesperetin 3-O-Sulfate [periplasm]

646. Hesperetin 3-O-Sulfate diffusion extracellular to periplasm (HST_3_Stex)
   Hesperetin 3-O-Sulfate [extracellular space] <=> Hesperetin 3-O-Sulfate [periplasm]

647. Hesperetin 7-O-Glucuronide 3-Sulfate diffusion extracellular to periplasm (HST_7GLC_3Stex)
   Hesperetin 7-O-Glucuronide 3-Sulfate [extracellular space] <=> Hesperetin 7-O-Glucuronide 3-Sulfate [periplasm]

648. Glucuronate transport in via proton symport Hesperetin 7-O-Glucuronide 3-Sulfate, periplasmatic (HST_7GLC_3St2pp)
   H+ [periplasm] + Hesperetin 7-O-Glucuronide 3-Sulfate [periplasm] => H+ [cytosol] + Hesperetin 7-O-Glucuronide 3-Sulfate [cytosol]

649. Hesperetin 7-O-Glucuronide (Aglycone Of Hesperidin) diffusion extracellular to periplasm (HST_7_GLCtex)
   Hesperetin 7-O-Glucuronide (Aglycone Of Hesperidin) [extracellular space] <=> Hesperetin 7-O-Glucuronide (Aglycone Of Hesperidin) [periplasm]

650. Glucuronate transport in via proton symport Hesperetin 7-O-Glucuronide (Aglycone Of Hesperidin), periplasmatic (HST_7_GLCt2pp)
   H+ [periplasm] + Hesperetin 7-O-Glucuronide (Aglycone Of Hesperidin) [periplasm] => H+ [cytosol] + Hesperetin 7-O-Glucuronide (Aglycone Of Hesperidin) [cytosol]

651. beta-glucuronidase reaction product export Hesperetin 7-O-Glucuronide (Aglycone Of Hesperidin), periplasmatic (HST_7_GLCtepp)
   Hesperetin 7-O-Glucuronide (Aglycone Of Hesperidin) [cytosol] => Hesperetin 7-O-Glucuronide (Aglycone Of Hesperidin) [periplasm]

652. beta-glucuronidase reaction product export Hesperetin 7-O-Sulfate, periplasmatic (HST_7_Stepp)
   Hesperetin 7-O-Sulfate [cytosol] => Hesperetin 7-O-Sulfate [periplasm]

653. Hesperetin 7-O-Sulfate diffusion extracellular to periplasm (HST_7_Stex)
   Hesperetin 7-O-Sulfate [extracellular space] <=> Hesperetin 7-O-Sulfate [periplasm]

654. beta-glucuronidase reaction product export Hesperetin, periplasmatic (HSTtepp)
   Hesperetin [cytosol] => Hesperetin [periplasm]

655. Hesperetin diffusion extracellular to periplasm (HSTtex)
   Hesperetin [extracellular space] <=> Hesperetin [periplasm]

656. Hypoxanthine diffusion extracellular to periplasm (HXANtex)
   Hypoxanthine [extracellular space] <=> Hypoxanthine [periplasm]

657. Hypoxanthine transport irreversible, periplasmatic (HYXNtipp)
   Hypoxanthine [periplasm] => Hypoxanthine [cytosol]

658. proton diffusion extracellular to periplasm (Htex)
   H+ [extracellular space] <=> H+ [periplasm]

659. ibuprofen acyl glucuronide diffusion extracellular to periplasm (IBUPGLUCtex)
   ibuprofen acyl glucuronide [extracellular space] <=> ibuprofen acyl glucuronide [periplasm]

660. Glucuronate transport in via proton symport ibuprofen acyl glucuronide, periplasmatic (IBUPGLUCt2pp)
   H+ [periplasm] + ibuprofen acyl glucuronide [periplasm] => H+ [cytosol] + ibuprofen acyl glucuronide [cytosol]

661. beta-glucuronidase reaction product export ibuprofen-S, periplasmatic (IBUP_Stepp)
   ibuprofen-S [cytosol] => ibuprofen-S [periplasm]

662. ibuprofen-S diffusion extracellular to periplasm (IBUP_Stex)
   ibuprofen-S [extracellular space] <=> ibuprofen-S [periplasm]

663. L-Idonate diffusion extracellular to periplasm (IDON_Ltex)
   L-Idonate [extracellular space] <=> L-Idonate [periplasm]

664. L-idonate transport via proton symport, reversible, periplasmatic (IDONt2rpp), EC 3.6.3
   H+ [periplasm] + L-Idonate [periplasm] <=> H+ [cytosol] + L-Idonate [cytosol]

665. L-isoleucine diffusion extracellular to periplasm (ILE_Ltex)
   L-isoleucine [extracellular space] <=> L-isoleucine [periplasm]

666. L-isoleucine transport via ABC system, periplasmatic (ILEabcpp)
   ATP [cytosol] + H2O [cytosol] + L-isoleucine [periplasm] => ADP [cytosol] + H+ [cytosol] + L-isoleucine [cytosol] + phosphate [cytosol]

667. L-isoleucine reversible transport via proton symport, periplasmatic (ILEt2rpp)
   H+ [periplasm] + L-isoleucine [periplasm] <=> H+ [cytosol] + L-isoleucine [cytosol]

668. Indomethacin Glucuronide diffusion extracellular to periplasm (IMN_GLCtex)
   Indomethacin Glucuronide [extracellular space] <=> Indomethacin Glucuronide [periplasm]

669. Glucuronate transport in via proton symport Indomethacin Glucuronide, periplasmatic (IMN_GLCt2pp)
   H+ [periplasm] + Indomethacin Glucuronide [periplasm] => H+ [cytosol] + Indomethacin Glucuronide [cytosol]

670. beta-glucuronidase reaction product export Indomethacin, periplasmatic (IMNtepp)
   Indomethacin [cytosol] => Indomethacin [periplasm]

671. Indomethacin diffusion extracellular to periplasm (IMNtex)
   Indomethacin [extracellular space] <=> Indomethacin [periplasm]

672. indole-3-acetate diffusion extracellular to periplasm (IND3ACtex)
   indole-3-acetate [extracellular space] <=> indole-3-acetate [periplasm]

673. Indole-3-acetate transport in via proton symport reversible, periplasmatic (IND3ACt2rpp)
   H+ [periplasm] + indole-3-acetate [periplasm] <=> H+ [cytosol] + indole-3-acetate [cytosol]

674. Indole diffusion extracellular to periplasm (INDOLEtex)
   Indole [extracellular space] <=> Indole [periplasm]

675. Indole transport via proton symport, reversible, periplasmatic (INDOLEt2rpp)
   H+ [periplasm] + Indole [periplasm] <=> H+ [cytosol] + Indole [cytosol]

676. Inosine diffusion extracellular to periplasm (INStex)
   Inosine [extracellular space] <=> Inosine [periplasm]

677. Inosine Transport in via Proton Symport, Reversible, periplasmatic (INSt2pp)
   H+ [periplasm] + Inosine [periplasm] <=> H+ [cytosol] + Inosine [cytosol]

678. Indanyl Glucuronide M1 diffusion extracellular to periplasm (INV_M1tex)
   Indanyl Glucuronide M1 [extracellular space] <=> Indanyl Glucuronide M1 [periplasm]

679. Glucuronate transport in via proton symport Indanyl Glucuronide M1, periplasmatic (INV_M1t2pp)
   H+ [periplasm] + Indanyl Glucuronide M1 [periplasm] => H+ [cytosol] + Indanyl Glucuronide M1 [cytosol]

680. beta-glucuronidase reaction product export Indinavir, periplasmatic (INVtepp)
   Indinavir [cytosol] => Indinavir [periplasm]

681. Indinavir diffusion extracellular to periplasm (INVtex)
   Indinavir [extracellular space] <=> Indinavir [periplasm]

682. Isethionic acid diffusion extracellular to periplasm (ISETACtex)
   Isethionic acid [extracellular space] <=> Isethionic acid [periplasm]

683. isethionate transport via ABC system, periplasmatic (ISETACabcpp)
   ATP [cytosol] + H2O [cytosol] + Isethionic acid [periplasm] => ADP [cytosol] + H+ [cytosol] + Isethionic acid [cytosol] + phosphate [cytosol]

684. Isoniazid diffusion extracellular to periplasm (ISNZDtex)
   Isoniazid [extracellular space] <=> Isoniazid [periplasm]

685. Isoniazid permease, periplasmatic (ISNZDppp)
   Isoniazid [periplasm] <=> Isoniazid [cytosol]

686. Isosorbide 5-Mononitrate 2-Beta-D-Glucuronide diffusion extracellular to periplasm (ISOSORBIDE_5MN_GLCtex)
   Isosorbide 5-Mononitrate 2-Beta-D-Glucuronide [extracellular space] <=> Isosorbide 5-Mononitrate 2-Beta-D-Glucuronide [periplasm]

687. Glucuronate transport in via proton symport Isosorbide 5-Mononitrate 2-Beta-D-Glucuronide, periplasmatic (ISOSORBIDE_5MN_GLCt2pp)
   H+ [periplasm] + Isosorbide 5-Mononitrate 2-Beta-D-Glucuronide [periplasm] => H+ [cytosol] + Isosorbide 5-Mononitrate 2-Beta-D-Glucuronide [cytosol]

688. beta-glucuronidase reaction product export Isosorbide 5-Mononitrate, periplasmatic (ISOSORBIDE_5MNtepp)
   Isosorbide 5-Mononitrate [cytosol] => Isosorbide 5-Mononitrate [periplasm]

689. Isosorbide 5-Mononitrate  diffusion extracellular to periplasm (ISOSORBIDE_5MNtex)
   Isosorbide 5-Mononitrate [extracellular space] <=> Isosorbide 5-Mononitrate [periplasm]

690. Ketoprofen Glucuronide diffusion extracellular to periplasm (KPROFEN_GLCtex)
   Ketoprofen Glucuronide [extracellular space] <=> Ketoprofen Glucuronide [periplasm]

691. Glucuronate transport in via proton symport Ketoprofen Glucuronide, periplasmatic (KPROFEN_GLCt2pp)
   H+ [periplasm] + Ketoprofen Glucuronide [periplasm] => H+ [cytosol] + Ketoprofen Glucuronide [cytosol]

692. beta-glucuronidase reaction product export Ketoprofen (2-(3-Benzoylphenyl)Propionic Acid), periplasmatic (KPROFENtepp)
   Ketoprofen (2-(3-Benzoylphenyl)Propionic Acid) [cytosol] => Ketoprofen (2-(3-Benzoylphenyl)Propionic Acid) [periplasm]

693. Ketoprofen (2-(3-Benzoylphenyl)Propionic Acid) diffusion extracellular to periplasm (KPROFENtex)
   Ketoprofen (2-(3-Benzoylphenyl)Propionic Acid) [extracellular space] <=> Ketoprofen (2-(3-Benzoylphenyl)Propionic Acid) [periplasm]

694. potassium diffusion extracellular to periplasm (Ktex)
   potassium [extracellular space] <=> potassium [periplasm]

695. potassium transport via uniport reversible (facilitated diffusion), periplasmatic (Kt1rpp)
   potassium [periplasm] <=> potassium [cytosol]

696. potassium proton antiporter irreversible, periplasmatic (Kt3pp)
   H+ [periplasm] + potassium [cytosol] => H+ [cytosol] + potassium [periplasm]

697. Lactulose diffusion extracellular to periplasm (LACTLtex)
   Lactulose [extracellular space] <=> Lactulose [periplasm]

698. Lactulose transport via proton symport, periplasmatic (LACTLtpp)
   H+ [periplasm] + Lactulose [periplasm] <=> H+ [cytosol] + Lactulose [cytosol]

699. D-lactate diffusion extracellular to periplasm (LAC_Dtex)
   D-lactate [extracellular space] <=> D-lactate [periplasm]

700. D-Lactate Transport via Proton Symport, periplasmatic (D_LACt2pp)
   H+ [periplasm] + D-lactate [periplasm] <=> H+ [cytosol] + D-lactate [cytosol]

701. L-lactate diffusion extracellular to periplasm (LAC_Ltex)
   L-lactate [extracellular space] <=> L-lactate [periplasm]

702. L-Lactate Reversible Transport via Proton Symport, periplasmatic (L_LACt2rpp)
   H+ [periplasm] + L-lactate [periplasm] <=> H+ [cytosol] + L-lactate [cytosol]

703. Lactose diffusion extracellular to periplasm (LCTStex)
   Lactose [extracellular space] <=> Lactose [periplasm]

704. lactose transport via ABC system (import), periplasmatic (LCTSabcpp)
   ATP [cytosol] + H2O [cytosol] + Lactose [periplasm] => ADP [cytosol] + H+ [cytosol] + Lactose [cytosol] + phosphate [cytosol]

705. Lactose transport via proton symport, periplasmatic (LCTStpp)
   H+ [periplasm] + Lactose [periplasm] <=> H+ [cytosol] + Lactose [cytosol]

706. L-cysteate(1-) diffusion extracellular to periplasm (LCYSTtex)
   L-cysteate(1-) [extracellular space] <=> L-cysteate(1-) [periplasm]

707. L-cysteate transport via ABC system, periplasmatic (LCYSTabcpp)
   L-cysteate(1-) [periplasm] + ATP [cytosol] + H2O [cytosol] => L-cysteate(1-) [cytosol] + ADP [cytosol] + H+ [cytosol] + phosphate [cytosol]

708. L-leucine diffusion extracellular to periplasm (LEU_Ltex)
   L-leucine [extracellular space] <=> L-leucine [periplasm]

709. L-leucine transport via ABC system, periplasmatic (LEUabcpp)
   ATP [cytosol] + H2O [cytosol] + L-leucine [periplasm] => ADP [cytosol] + H+ [cytosol] + L-leucine [cytosol] + phosphate [cytosol]

710. L-leucine reversible transport via proton symport, periplasmatic (LEUt2rpp)
   H+ [periplasm] + L-leucine [periplasm] <=> H+ [cytosol] + L-leucine [cytosol]

711. beta-glucuronidase reaction product export Losartan-E3174/ losartan-M6, periplasmatic (LST4EXPtepp)
   Losartan-E3174/ losartan-M6 [cytosol] => Losartan-E3174/ losartan-M6 [periplasm]

712. Losartan-E3174/ losartan-M6 diffusion extracellular to periplasm (LST4EXPtex)
   Losartan-E3174/ losartan-M6 [extracellular space] <=> Losartan-E3174/ losartan-M6 [periplasm]

713. Losartan-N1-glucuronide diffusion extracellular to periplasm (LSTN1GLUCtex)
   Losartan-N1-glucuronide [extracellular space] <=> Losartan-N1-glucuronide [periplasm]

714. Glucuronate transport in via proton symport Losartan-N1-glucuronide, periplasmatic (LSTN1GLUCt2pp)
   H+ [periplasm] + Losartan-N1-glucuronide [periplasm] => H+ [cytosol] + Losartan-N1-glucuronide [cytosol]

715. Losartan-M4 (glucuronide derivative) diffusion extracellular to periplasm (LSTNM4tex)
   Losartan-M4 (glucuronide derivative) [extracellular space] <=> Losartan-M4 (glucuronide derivative) [periplasm]

716. Glucuronate transport in via proton symport Losartan-M4 (glucuronide derivative), periplasmatic (LSTNM4t2pp)
   H+ [periplasm] + Losartan-M4 (glucuronide derivative) [periplasm] => H+ [cytosol] + Losartan-M4 (glucuronide derivative) [cytosol]

717. Losartan-N2-glucuronide / Losartan-M7 diffusion extracellular to periplasm (LSTNM7tex)
   Losartan-N2-glucuronide / Losartan-M7 [extracellular space] <=> Losartan-N2-glucuronide / Losartan-M7 [periplasm]

718. Glucuronate transport in via proton symport Losartan-N2-glucuronide / Losartan-M7, periplasmatic (LSTNM7t2pp)
   H+ [periplasm] + Losartan-N2-glucuronide / Losartan-M7 [periplasm] => H+ [cytosol] + Losartan-N2-glucuronide / Losartan-M7 [cytosol]

719. beta-glucuronidase reaction product export Losartan, periplasmatic (LSTNtepp)
   Losartan [cytosol] => Losartan [periplasm]

720. Losartan diffusion extracellular to periplasm (LSTNtex)
   Losartan [extracellular space] <=> Losartan [periplasm]

721. Glycodeoxycholic Acid diffusion extracellular to periplasm (M01989tex)
   Glycodeoxycholic Acid [extracellular space] <=> Glycodeoxycholic Acid [periplasm]

722. Maltohexaose diffusion extracellular to periplasm (MALTHXtex)
   Maltohexaose [extracellular space] <=> Maltohexaose [periplasm]

723. maltohexaose transport via ABC system, periplasmatic (MALTHXabcpp)
   ATP [cytosol] + H2O [cytosol] + Maltohexaose [periplasm] => ADP [cytosol] + H+ [cytosol] + Maltohexaose [cytosol] + phosphate [cytosol]

724. maltotriose diffusion extracellular to periplasm (MALTTRtex)
   maltotriose [extracellular space] <=> maltotriose [periplasm]

725. Maltotriose transport via ABC system, periplasmatic (MALTTRabcpp), EC 3.6.3
   ATP [cytosol] + H2O [cytosol] + maltotriose [periplasm] => ADP [cytosol] + H+ [cytosol] + maltotriose [cytosol] + phosphate [cytosol]

726. Maltose diffusion extracellular to periplasm (MALTtex)
   Maltose [extracellular space] <=> Maltose [periplasm]

727. maltose transport via ABC system, periplasmatic (MALTabcpp), EC 3.6.3.19
   ATP [cytosol] + H2O [cytosol] + Maltose [periplasm] => ADP [cytosol] + H+ [cytosol] + Maltose [cytosol] + phosphate [cytosol]

728. maltose transport via PEP:Pyr PTS, periplasmatic (MALTptspp)
   Maltose [periplasm] + Phosphoenolpyruvate [cytosol] => Maltose 6-phosphate [cytosol] + Pyruvate [cytosol]

729. (S)-malate(2-) diffusion extracellular to periplasm (MAL_Ltex)
   L-malate [extracellular space] <=> L-malate [periplasm]

730. Malate transport via proton symport (2 H), periplasmatic (MALt2_2pp)
   2 H+ [periplasm] + L-malate [periplasm] => 2 H+ [cytosol] + L-malate [cytosol]

731. L-malate reversible transport via proton symport, periplasmatic (MALt2rpp)
   H+ [periplasm] + L-malate [periplasm] <=> H+ [cytosol] + L-malate [cytosol]

732. D-Mannose 6-phosphate diffusion extracellular to periplasm (MAN6Ptex)
   D-Mannose 6-phosphate [extracellular space] <=> D-Mannose 6-phosphate [periplasm]

733. Mannose-6-phosphate transport via phosphate antiport, periplasmatic (MAN6Pt6_2pp)
   D-Mannose 6-phosphate [periplasm] + 2 phosphate [cytosol] => D-Mannose 6-phosphate [cytosol] + 2 phosphate [periplasm]

734. mannotriose (beta-1,4) diffusion extracellular to periplasm (MANTRtex)
   mannotriose (beta-1,4) [extracellular space] <=> mannotriose (beta-1,4) [periplasm]

735. mannotriose transport via ABC transporter, periplasmatic (MANTRabcpp)
   ATP [cytosol] + H2O [cytosol] + mannotriose (beta-1,4) [periplasm] => ADP [cytosol] + H+ [cytosol] + mannotriose (beta-1,4) [cytosol] + phosphate [cytosol]

736. D-Mannose diffusion extracellular to periplasm (MANtex)
   D-Mannose [extracellular space] <=> D-Mannose [periplasm]

737. mannose transport via ABC transporter, periplasmatic (MANabcpp)
   ATP [cytosol] + H2O [cytosol] + D-Mannose [periplasm] => ADP [cytosol] + H+ [cytosol] + D-Mannose [cytosol] + phosphate [cytosol]

738. D-mannose transport via PEP:Pyr PTS, periplasmatic (MANptspp)
   D-Mannose [periplasm] + Phosphoenolpyruvate [cytosol] => D-Mannose 6-phosphate [cytosol] + Pyruvate [cytosol]

739. Midazolam-Glucuronide diffusion extracellular to periplasm (MDZGLCtex)
   Midazolam-Glucuronide [extracellular space] <=> Midazolam-Glucuronide [periplasm]

740. Glucuronate transport in via proton symport Midazolam-glucuronide, periplasmatic (MDZGLCt2pp)
   H+ [periplasm] + Midazolam-Glucuronide [periplasm] => H+ [cytosol] + Midazolam-Glucuronide [cytosol]

741. Midazolam Glucuronide diffusion extracellular to periplasm (MDZ_GLCtex)
   Midazolam Glucuronide [extracellular space] <=> Midazolam Glucuronide [periplasm]

742. Glucuronate transport in via proton symport Midazolam Glucuronide, periplasmatic (MDZ_GLCt2pp)
   H+ [periplasm] + Midazolam Glucuronide [periplasm] => H+ [cytosol] + Midazolam Glucuronide [cytosol]

743. beta-glucuronidase reaction product export Midazolam, periplasmatic (MDZtepp)
   Midazolam [cytosol] => Midazolam [periplasm]

744. Midazolam diffusion extracellular to periplasm (MDZtex)
   Midazolam [extracellular space] <=> Midazolam [periplasm]

745. Melibiose diffusion extracellular to periplasm (MELIBtex)
   Melibiose [extracellular space] <=> Melibiose [periplasm]

746. Melibiose transport in via symport, reversible, periplasmatic (MELIBt2rpp)
   H+ [periplasm] + Melibiose [periplasm] <=> H+ [cytosol] + Melibiose [cytosol]

747. methanol diffusion extracellular to periplasm (MEOHtex)
   methanol [extracellular space] <=> methanol [periplasm]

748. Methanol Diffusion, periplasmatic (MEOHt2pp)
   methanol [periplasm] <=> methanol [cytosol]

749. L-methionyl-L-alanine diffusion extracellular to periplasm (METALAtex)
   L-methionyl-L-alanine [extracellular space] <=> L-methionyl-L-alanine [periplasm]

750. L-methionyl-L-alanine transport via ABC system, periplasmatic (METALAabcpp)
   ATP [cytosol] + H2O [cytosol] + L-methionyl-L-alanine [periplasm] => ADP [cytosol] + H+ [cytosol] + L-methionyl-L-alanine [cytosol] + phosphate [cytosol]

751. L-methionine-R-sulfoxide diffusion extracellular to periplasm (METSOX_R_Ltex)
   L-methionine-R-sulfoxide [extracellular space] <=> L-methionine-R-sulfoxide [periplasm]

752. L-methionine R-oxide transport via ABC system, periplasmatic (METSOX2abcpp)
   ATP [cytosol] + H2O [cytosol] + L-methionine-R-sulfoxide [periplasm] => ADP [cytosol] + H+ [cytosol] + L-methionine-R-sulfoxide [cytosol] + phosphate [cytosol]

753. L-Methionine Sulfoxide diffusion extracellular to periplasm (METSOX_S_Ltex)
   L-Methionine Sulfoxide [extracellular space] <=> L-Methionine Sulfoxide [periplasm]

754. L-methionine S-oxide transport via ABC system, periplasmatic (METSOX1abcpp)
   ATP [cytosol] + H2O [cytosol] + L-Methionine Sulfoxide [periplasm] => ADP [cytosol] + H+ [cytosol] + L-Methionine Sulfoxide [cytosol] + phosphate [cytosol]

755. D-Methionine diffusion extracellular to periplasm (MET_Dtex)
   D-Methionine [extracellular space] <=> D-Methionine [periplasm]

756. D-methionine transport via ABC system, periplasmatic (METDabcpp)
   ATP [cytosol] + H2O [cytosol] + D-Methionine [periplasm] => ADP [cytosol] + H+ [cytosol] + D-Methionine [cytosol] + phosphate [cytosol]

757. L-methionine diffusion extracellular to periplasm (MET_Ltex)
   L-methionine [extracellular space] <=> L-methionine [periplasm]

758. magnesium diffusion extracellular to periplasm (MG2tex)
   magnesium [extracellular space] <=> magnesium [periplasm]

759. magnesium transport via ABC system, periplasmatic (MG2abcpp)
   ATP [cytosol] + H2O [cytosol] + magnesium [periplasm] => ADP [cytosol] + H+ [cytosol] + magnesium [cytosol] + phosphate [cytosol]

760. magnesium transport in/out via permease (no H+), periplasmatic (MGt5pp)
   magnesium [cytosol] <=> magnesium [periplasm]

761. Misonidazole Glucuronide diffusion extracellular to periplasm (MISO_GLCtex)
   Misonidazole Glucuronide [extracellular space] <=> Misonidazole Glucuronide [periplasm]

762. Glucuronate transport in via proton symport Misonidazole Glucuronide, periplasmatic (MISO_GLCt2pp)
   H+ [periplasm] + Misonidazole Glucuronide [periplasm] => H+ [cytosol] + Misonidazole Glucuronide [cytosol]

763. beta-glucuronidase reaction product export Misonidazole, periplasmatic (MISOtepp)
   Misonidazole [cytosol] => Misonidazole [periplasm]

764. Misonidazole diffusion extracellular to periplasm (MISOtex)
   Misonidazole [extracellular space] <=> Misonidazole [periplasm]

765. Menaquinone Secretion/ Uptake (Menaquinone 8), periplasmatic (MK8tpp)
   Menaquinone 8 [cytosol] <=> Menaquinone 8 [periplasm]

766. Menaquinone 8 diffusion extracellular to periplasm (MQN8tex)
   Menaquinone 8 [extracellular space] <=> Menaquinone 8 [periplasm]

767. Mn2+ diffusion extracellular to periplasm (MN2tex)
   Mn2+ [extracellular space] <=> Mn2+ [periplasm]

768. manganese transport in via proton symport, periplasmatic (MNt2pp)
   H+ [periplasm] + Mn2+ [periplasm] => H+ [cytosol] + Mn2+ [cytosol]

769. D-Mannitol diffusion extracellular to periplasm (MNLtex)
   D-Mannitol [extracellular space] <=> D-Mannitol [periplasm]

770. mannitol transport via PEP:Pyr PTS, periplasmatic (MNLptspp)
   D-Mannitol [periplasm] + Phosphoenolpyruvate [cytosol] => D-Mannitol 1-phosphate [cytosol] + Pyruvate [cytosol]

771. 3-(n-Morpholino)Propanesulfonic Acid diffusion extracellular to periplasm (MOPStex)
   3-(n-Morpholino)Propanesulfonic Acid [extracellular space] <=> 3-(n-Morpholino)Propanesulfonic Acid [periplasm]